One subsystem of Agrobacterium tumefaciens str. C58 (ModelSEED/ProjectNotebooks), a genome-scale metabolic model of Agrobacterium fabrum str. C58: 7 reactions and 9 genes.
The model file names no subsystems; reactions are grouped by the subsystem or pathway that their identifiers have in BiGG, VMH, KEGG or MetaCyc, so a group may be only a fragment of its pathway.

- L-Rhamnose <=> L-Rhamnulose in the cytosol. L-Rhamnose ketol-isomerase (EC 5.3.1.14), encoded by peg_3879.
- L-Rhamnulose + ATP <=> ADP + L-Rhamnulose 1-phosphate in the cytosol. ATP:L-rhamnulose 1-phosphotransferase (EC 2.7.1.5), encoded by peg_3887.
- L-Rhamnulose 1-phosphate <=> L-Lactaldehyde + Glycerone-phosphate in the cytosol. L-Rhamnulose-1-phosphate lactaldehyde-lyase (EC 4.1.2.19), encoded by peg_3880.
- Sorbitol + NAD <=> NADH + H+ + D-Fructose in the cytosol. D-Glucitol:NAD+ 2-oxidoreductase (EC 1.1.1.124, 1.1.1.138, 1.1.1.14), encoded by peg_3079 or peg_3080.
- D-Mannitol + NAD <=> NADH + H+ + D-Fructose in the cytosol. D-Mannitol:NAD+ 2-oxidoreductase (EC 1.1.1.11, 1.1.1.124, 1.1.1.138), encoded by peg_4143.
- D-mannose-6-phosphate <=> D-Mannose1-phosphate in the cytosol. D-Mannose 6-phosphate 1,6-phosphomutase (EC 5.4.2.8), encoded by peg_4335 or peg_2527.
- GDP + D-Mannose1-phosphate <=> GDP-mannose + H+ + Phosphate in the cytosol. GDP:D-mannose-1-phosphate guanylyltransferase (EC 2.7.7.22), encoded by peg_3576.

Subsystem: Fructose and mannose metabolism